Biosynthesis of cofactors - Momordica charantia (bitter melon) (part 1 of 2)
KEGG pathway mcha01240
Organism: Momordica charantia (bitter melon) (Eukaryotes > Plants > Eudicots > Cucumber family)
Genes are placed on KEGG's reference pathway by orthology. The organism may not use every step.
Class: Pathway map

[Heme biosynthesis, plants and bacteria, glutamate => heme (module M00121, complete in this genome)]
Step 1: L-Glutamate => L-Glutamyl-tRNA(Glu). tRNA(Glu) + L-Glutamate + ATP <=> L-Glutamyl-tRNA(Glu) + Diphosphate + AMP (R05578, EC 6.1.1.17). Catalysed by glutamyl-tRNA synthetase: 111007681, 111024262.
Step 2: L-Glutamyl-tRNA(Glu) => (S)-4-Amino-5-oxopentanoate. L-Glutamyl-tRNA(Glu) + NADPH + H+ <=> (S)-4-Amino-5-oxopentanoate + tRNA(Glu) + NADP+ (R04109, EC 1.2.1.70). Catalysed by glutamyl-tRNA reductase: 111005074, 111025389.
Step 3: (S)-4-Amino-5-oxopentanoate => 5-Aminolevulinate. 5-Aminolevulinate <=> (S)-4-Amino-5-oxopentanoate (R02272, EC 5.4.3.8). Catalysed by glutamate-1-semialdehyde 2,1-aminomutase: 111022441.
Step 4: 5-Aminolevulinate => Porphobilinogen. 2 5-Aminolevulinate <=> Porphobilinogen + 2 H2O (R00036, EC 4.2.1.24). Catalysed by porphobilinogen synthase: HEMB2 (111011917).
Step 5: Porphobilinogen => Hydroxymethylbilane. 4 Porphobilinogen + H2O <=> Hydroxymethylbilane + 4 Ammonia (R00084, EC 2.5.1.61). Catalysed by hydroxymethylbilane synthase: HEMC (111020357).
Step 6: Hydroxymethylbilane => Uroporphyrinogen III. Hydroxymethylbilane <=> Uroporphyrinogen III + H2O (R03165, EC 4.2.1.75). Catalysed by uroporphyrinogen-III synthase: HEMD (111013898).
Step 7: Uroporphyrinogen III => Coproporphyrinogen III. Uroporphyrinogen III <=> Coproporphyrinogen III + 4 CO2 (R03197, EC 4.1.1.37). Catalysed by uroporphyrinogen decarboxylase: HEME1 (111012871), HEME2 (111015893).
Step 8: Coproporphyrinogen III => Protoporphyrinogen IX. Coproporphyrinogen III + Oxygen <=> Protoporphyrinogen IX + 2 CO2 + 2 H2O (R03220, EC 1.3.3.3). Catalysed by coproporphyrinogen III oxidase: LIN2 (111008183).
Step 9: Protoporphyrinogen IX => Protoporphyrin. Protoporphyrinogen IX + 3 Oxygen <=> Protoporphyrin + 3 Hydrogen peroxide (R03222, EC 1.3.3.4). Catalysed by protoporphyrinogen/coproporphyrinogen III oxidase: HEMG2 (111006359), 111015630.
Step 10: Protoporphyrin => Heme. Protoporphyrin + Fe2+ <=> Heme + 2 H+ (R00310, EC 4.98.1.1). Catalysed by protoporphyrin/coproporphyrin ferrochelatase: 111004735, 111018063.

[Phylloquinone biosynthesis, chorismate (+ phytyl-PP) => phylloquinol (module M00932, complete in this genome)]
Step 1: Chorismate <=> Isochorismate (R01717, EC 5.4.4.2). Catalysed by menaquinone-specific isochorismate synthase: ICS2 (111007036); isochorismate synthase / 2-succinyl-5-enolpyruvyl-6-hydroxy-3-cyclohexene-1-carboxylate synthase / 2-succinyl-6-hydroxy-2,4-cyclohexadiene-1-carboxylate synthase / o-succinylbenzoate synthase: PHYLLO (111017565).
Step 2: Isochorismate => 2-Succinyl-5-enolpyruvyl-6-hydroxy-3-cyclohexene-1-carboxylate. Isochorismate + 2-Oxoglutarate <=> 2-Succinyl-5-enolpyruvyl-6-hydroxy-3-cyclohexene-1-carboxylate + CO2 (R08165, EC 2.2.1.9). Catalysed by isochorismate synthase / 2-succinyl-5-enolpyruvyl-6-hydroxy-3-cyclohexene-1-carboxylate synthase / 2-succinyl-6-hydroxy-2,4-cyclohexadiene-1-carboxylate synthase / o-succinylbenzoate synthase: PHYLLO.
Step 3: 2-Succinyl-5-enolpyruvyl-6-hydroxy-3-cyclohexene-1-carboxylate => (1R,6R)-6-Hydroxy-2-succinylcyclohexa-2,4-diene-1-carboxylate. 2-Succinyl-5-enolpyruvyl-6-hydroxy-3-cyclohexene-1-carboxylate <=> (1R,6R)-6-Hydroxy-2-succinylcyclohexa-2,4-diene-1-carboxylate + Pyruvate (R08166, EC 4.2.99.20). Catalysed by isochorismate synthase / 2-succinyl-5-enolpyruvyl-6-hydroxy-3-cyclohexene-1-carboxylate synthase / 2-succinyl-6-hydroxy-2,4-cyclohexadiene-1-carboxylate synthase / o-succinylbenzoate synthase: PHYLLO.
Step 4: (1R,6R)-6-Hydroxy-2-succinylcyclohexa-2,4-diene-1-carboxylate => 2-Succinylbenzoate. 2-Succinylbenzoate + H2O <=> (1R,6R)-6-Hydroxy-2-succinylcyclohexa-2,4-diene-1-carboxylate (R04031, EC 4.2.1.113). Catalysed by isochorismate synthase / 2-succinyl-5-enolpyruvyl-6-hydroxy-3-cyclohexene-1-carboxylate synthase / 2-succinyl-6-hydroxy-2,4-cyclohexadiene-1-carboxylate synthase / o-succinylbenzoate synthase: PHYLLO.
Step 5: 2-Succinylbenzoate => 2-Succinylbenzoyl-CoA. ATP + 2-Succinylbenzoate + CoA <=> AMP + Diphosphate + 2-Succinylbenzoyl-CoA (R04030, EC 6.2.1.26). Catalysed by o-succinylbenzoate---CoA ligase: AAE14 (111015751).
Step 6: 2-Succinylbenzoyl-CoA => 1,4-Dihydroxy-2-naphthoyl-CoA. 2-Succinylbenzoyl-CoA <=> 1,4-Dihydroxy-2-naphthoyl-CoA + H2O (R07263, EC 4.1.3.36). Catalysed by naphthoate synthase: ECHID (111019121).
Step 7: 1,4-Dihydroxy-2-naphthoyl-CoA => 1,4-Dihydroxy-2-naphthoate. 1,4-Dihydroxy-2-naphthoyl-CoA + H2O <=> 1,4-Dihydroxy-2-naphthoate + CoA (R07262, EC 3.1.2.28). Catalysed by 1,4-dihydroxy-2-naphthoyl-CoA hydrolase: 111009343, DHNAT1 (111009390).
Step 8: 1,4-Dihydroxy-2-naphthoate => 2-Carboxy-1,4-naphthoquinone. Reaction R12254. No gene is listed for this step.
Step 9: 2-Carboxy-1,4-naphthoquinone + Phytyl diphosphate => 2-Phytyl-1,4-naphthoquinone. Phytyl diphosphate + 2-Carboxy-1,4-naphthoquinone <=> 2-Phytyl-1,4-naphthoquinone + Diphosphate + CO2 (R12255, EC 2.5.1.130). Catalysed by 2-carboxy-1,4-naphthoquinone phytyltransferase: ABC4 (111012238).
Step 10: 2-Phytyl-1,4-naphthoquinone => Demethylphylloquinol. 2-Phytyl-1,4-naphthoquinone + NADPH + H+ <=> Demethylphylloquinol + NADP+ (R11061, EC 1.6.5.12). Catalysed by demethylphylloquinone reductase: NDC1 (111017844).
Step 11: Demethylphylloquinol => Phylloquinol. Demethylphylloquinol + S-Adenosyl-L-methionine <=> Phylloquinol + S-Adenosyl-L-homocysteine (R04994, EC 2.1.1.329). Catalysed by demethylphylloquinol methyltransferase: MENG (111004744).

[Riboflavin biosynthesis, plants and bacteria, GTP => riboflavin/FMN/FAD (module M00125, complete in this genome)]
Step 1: GTP => 2,5-Diamino-6-(5-phospho-D-ribosylamino)pyrimidin-4(3H)-one. GTP + 4 H2O <=> Formate + 2,5-Diamino-6-(5-phospho-D-ribosylamino)pyrimidin-4(3H)-one + 2 Orthophosphate (R00425, EC 3.5.4.25). Catalysed by 3,4-dihydroxy 2-butanone 4-phosphate synthase / GTP cyclohydrolase II: 111011529, 111011578, 111024475, 111025642.
Step 2: 2,5-Diamino-6-(5-phospho-D-ribosylamino)pyrimidin-4(3H)-one => 5-Amino-6-(5'-phosphoribosylamino)uracil. 2,5-Diamino-6-(5-phospho-D-ribosylamino)pyrimidin-4(3H)-one + H2O <=> 5-Amino-6-(5'-phosphoribosylamino)uracil + Ammonia (R03459, EC 3.5.4.26). Catalysed by diaminohydroxyphosphoribosylaminopyrimidine deaminase / 5-amino-6-(5-phosphoribosylamino)uracil reductase: 111018262, 111018288, 111023071.
Step 3: 5-Amino-6-(5'-phosphoribosylamino)uracil => 5-Amino-6-(5'-phospho-D-ribitylamino)uracil. 5-Amino-6-(5'-phospho-D-ribitylamino)uracil + NADP+ <=> 5-Amino-6-(5'-phosphoribosylamino)uracil + NADPH + H+ (R03458, EC 1.1.1.193). Catalysed by diaminohydroxyphosphoribosylaminopyrimidine deaminase / 5-amino-6-(5-phosphoribosylamino)uracil reductase: 111018262, 111018288, 111023071.
Step 4: 5-Amino-6-(5'-phospho-D-ribitylamino)uracil => 5-Amino-6-(1-D-ribitylamino)uracil. 5-Amino-6-(5'-phospho-D-ribitylamino)uracil + H2O <=> 5-Amino-6-(1-D-ribitylamino)uracil + Orthophosphate (R07280, EC 3.1.3.104). Catalysed by FMN hydrolase / 5-amino-6-(5-phospho-D-ribitylamino)uracil phosphatase: FHY1 (111018243); 5-amino-6-(5-phospho-D-ribitylamino)uracil phosphatase: 111008094.
Step 5: New starting compound: D-Ribulose 5-phosphate => L-3,4-Dihydroxybutan-2-one 4-phosphate. D-Ribulose 5-phosphate <=> L-3,4-Dihydroxybutan-2-one 4-phosphate + Formate (R07281, EC 4.1.99.12). Catalysed by 3,4-dihydroxy 2-butanone 4-phosphate synthase / GTP cyclohydrolase II: 111011529, 111011578, 111024475, 111025642.
Step 6: 5-Amino-6-(1-D-ribitylamino)uracil + L-3,4-Dihydroxybutan-2-one 4-phosphate => 6,7-Dimethyl-8-(D-ribityl)lumazine. 5-Amino-6-(1-D-ribitylamino)uracil + L-3,4-Dihydroxybutan-2-one 4-phosphate <=> 6,7-Dimethyl-8-(D-ribityl)lumazine + 2 H2O + Orthophosphate (R04457, EC 2.5.1.78). Catalysed by 6,7-dimethyl-8-ribityllumazine synthase: COS1 (111005179).
Step 7: 6,7-Dimethyl-8-(D-ribityl)lumazine => Riboflavin. 2 6,7-Dimethyl-8-(D-ribityl)lumazine <=> Riboflavin + 5-Amino-6-(1-D-ribitylamino)uracil (R00066, EC 2.5.1.9). Catalysed by riboflavin synthase: 111011273.
Step 8: Riboflavin => FMN. ATP + Riboflavin <=> ADP + FMN (R00549, EC 2.7.1.26). Catalysed by riboflavin kinase / FMN hydrolase: FMN/FHY (111010948), 111016659.
Step 9: FMN => FAD. ATP + FMN <=> Diphosphate + FAD (R00161, EC 2.7.7.2). Catalysed by FAD synthetase: 111010190.

[Ascorbate biosynthesis, plants, fructose-6P => ascorbate (module M00114, complete in this genome)]
Step 1: D-Fructose 6-phosphate => D-Mannose 6-phosphate. D-Mannose 6-phosphate <=> D-Fructose 6-phosphate (R00772, EC 5.3.1.8). Catalysed by mannose-6-phosphate isomerase: 111010321, MEE31 (111013172).
Step 2: D-Mannose 6-phosphate <=> D-Mannose 1-phosphate (R01818, EC 5.4.2.8). Catalysed by phosphomannomutase: PMM (111023096).
Step 3: D-Mannose 1-phosphate => GDP-mannose. GTP + D-Mannose 1-phosphate <=> Diphosphate + GDP-mannose (R00885, EC 2.7.7.13). Catalysed by mannose-1-phosphate guanylyltransferase: CYT1 (111006376), 111007034, 111018336.
Step 4: GDP-mannose <=> GDP-L-galactose (R00889, EC 5.1.3.18). Catalysed by GDP-D-mannose 3', 5'-epimerase: GME (111013089).
Step 5: GDP-L-galactose => beta-L-Galactose 1-phosphate. GDP-L-galactose + D-Mannose 1-phosphate <=> beta-L-Galactose 1-phosphate + GDP-mannose (R07678, EC 2.7.7.69). Catalysed by GDP-L-galactose phosphorylase: 111010571, 111010781.
Step 6: beta-L-Galactose 1-phosphate => L-Galactose. beta-L-Galactose 1-phosphate + H2O <=> L-Galactose + Orthophosphate (R07674, EC 3.1.3.93). Catalysed by inositol-phosphate phosphatase / L-galactose 1-phosphate phosphatase: 111005250, 111012748.
Step 7: L-Galactose => L-Galactono-1,4-lactone. L-Galactose + NAD+ <=> L-Galactono-1,4-lactone + NADH + H+ (R07675, EC 1.1.1.316). Catalysed by L-galactose dehydrogenase: 111022462.
Step 8: L-Galactono-1,4-lactone => Ascorbate. L-Galactono-1,4-lactone + 2 Ferricytochrome c <=> Ascorbate + 2 Ferrocytochrome c + 2 H+ (R00640, EC 1.3.2.3). Catalysed by L-galactono-1,4-lactone dehydrogenase: GLDH (111021307).

[Tetrahydrofolate biosynthesis, GTP => THF (module M00126, complete in this genome)]
Step 1: GTP => Formamidopyrimidine nucleoside triphosphate. GTP + H2O <=> Formamidopyrimidine nucleoside triphosphate (R00428, EC 3.5.4.16). Catalysed by GTP cyclohydrolase IA: 111019654.
Step 2: Formamidopyrimidine nucleoside triphosphate => 2,5-Diaminopyrimidine nucleoside triphosphate. Formamidopyrimidine nucleoside triphosphate + H2O <=> 2,5-Diaminopyrimidine nucleoside triphosphate + Formate (R05046, EC 3.5.4.16). Catalysed by GTP cyclohydrolase IA: 111019654.
Step 3: 2,5-Diaminopyrimidine nucleoside triphosphate <=> 2,5-Diamino-6-(5'-triphosphoryl-3',4'-trihydroxy-2'-oxopentyl)-amino-4-oxopyrimidine (R05048, EC 3.5.4.16). Catalysed by GTP cyclohydrolase IA: 111019654.
Step 4: 2,5-Diamino-6-(5'-triphosphoryl-3',4'-trihydroxy-2'-oxopentyl)-amino-4-oxopyrimidine => 7,8-Dihydroneopterin 3'-triphosphate. 7,8-Dihydroneopterin 3'-triphosphate + H2O <=> 2,5-Diamino-6-(5'-triphosphoryl-3',4'-trihydroxy-2'-oxopentyl)-amino-4-oxopyrimidine (R04639, EC 3.5.4.16). Catalysed by GTP cyclohydrolase IA: 111019654.
Step 5: 7,8-Dihydroneopterin 3'-triphosphate => Dihydroneopterin phosphate. Reaction R04638. No gene is listed for this step.
Step 6: Dihydroneopterin phosphate => 7,8-Dihydroneopterin. Reaction R04621. No gene is listed for this step.
- Alternative to steps 5-6: 7,8-Dihydroneopterin 3'-triphosphate => 7,8-Dihydroneopterin. 7,8-Dihydroneopterin 3'-triphosphate + 3 H2O <=> 7,8-Dihydroneopterin + 3 Orthophosphate (R04620, EC 3.1.3.1). Catalysed by alkaline phosphatase D: 111007748.
Step 7: 7,8-Dihydroneopterin => 6-(Hydroxymethyl)-7,8-dihydropterin. 7,8-Dihydroneopterin <=> Glycolaldehyde + 6-(Hydroxymethyl)-7,8-dihydropterin (R03504, EC 4.1.2.25). Catalysed by 7,8-dihydroneopterin aldolase/epimerase/oxygenase: 111023005.
Step 8: 6-(Hydroxymethyl)-7,8-dihydropterin => 6-Hydroxymethyl-7,8-dihydropterin diphosphate. ATP + 6-(Hydroxymethyl)-7,8-dihydropterin <=> AMP + 6-Hydroxymethyl-7,8-dihydropterin diphosphate (R03503, EC 2.7.6.3). Catalysed by 2-amino-4-hydroxy-6-hydroxymethyldihydropteridine diphosphokinase / dihydropteroate synthase: 111018761.
Step 9: From the product of step 7: 6-(Hydroxymethyl)-7,8-dihydropterin => Dihydropteroate. 6-(Hydroxymethyl)-7,8-dihydropterin + 4-Aminobenzoate <=> Dihydropteroate + H2O (R03066, EC 2.5.1.15). Catalysed by 2-amino-4-hydroxy-6-hydroxymethyldihydropteridine diphosphokinase / dihydropteroate synthase: 111018761.
Step 10: From the product of step 8: 6-Hydroxymethyl-7,8-dihydropterin diphosphate => Dihydropteroate. 6-Hydroxymethyl-7,8-dihydropterin diphosphate + 4-Aminobenzoate <=> Diphosphate + Dihydropteroate (R03067, EC 2.5.1.15). Catalysed by 2-amino-4-hydroxy-6-hydroxymethyldihydropteridine diphosphokinase / dihydropteroate synthase: 111018761.
Step 11: Dihydropteroate => Dihydrofolate. ATP + Dihydropteroate + L-Glutamate <=> ADP + Orthophosphate + Dihydrofolate (R02237, EC 6.3.2.12, 6.3.2.17). Catalysed by folylpolyglutamate synthase: DFB (111006595), DFC (111025044); dihydrofolate synthase: GLA1 (111011557).
Step 12: Dihydrofolate <=> Tetrahydrofolate. Tetrahydrofolate + NAD+ <=> Dihydrofolate + NADH + H+ (R00936, EC 1.5.1.3). Catalysed by dihydrofolate reductase / thymidylate synthase: 111015400. Alternatively: Tetrahydrofolate + NADP+ <=> Dihydrofolate + NADPH + H+ (R00939, EC 1.5.1.3). Catalysed by dihydrofolate reductase / thymidylate synthase: 111015400.

[Tocopherol/tocotorienol biosynthesis, homogentisate + phytyl/geranylgeranyl-PP => tocopherol/tocotorienol (module M00112, complete in this genome)]
Step 1: Phytyl diphosphate + Homogentisate => 2-Methyl-6-phytylquinol. Phytyl diphosphate + Homogentisate <=> 2-Methyl-6-phytylquinol + Diphosphate + CO2 (R07500, EC 2.5.1.115). Catalysed by homogentisate phytyltransferase / homogentisate geranylgeranyltransferase: 111020832.
Step 2: 2-Methyl-6-phytylquinol => 2,3-Dimethyl-5-phytylquinol. 2-Methyl-6-phytylquinol + S-Adenosyl-L-methionine <=> 2,3-Dimethyl-5-phytylquinol + S-Adenosyl-L-homocysteine (R07501, EC 2.1.1.295). Catalysed by MPBQ/MSBQ methyltransferase: APG1 (111015269).
Step 3: 2,3-Dimethyl-5-phytylquinol <=> gamma-Tocopherol (R07502, EC 5.5.1.24). Catalysed by tocopherol cyclase: VTE1 (111004926).
Step 4: gamma-Tocopherol => alpha-Tocopherol. S-Adenosyl-L-methionine + gamma-Tocopherol <=> S-Adenosyl-L-homocysteine + alpha-Tocopherol (R07236, EC 2.1.1.95). Catalysed by tocopherol O-methyltransferase: G-TMT (111017272).
Step 5: From the product of step 1: 2-Methyl-6-phytylquinol <=> delta-Tocopherol (R07503, EC 5.5.1.24). Catalysed by tocopherol cyclase: VTE1.
Step 6: delta-Tocopherol => beta-Tocopherol. delta-Tocopherol + S-Adenosyl-L-methionine <=> beta-Tocopherol + S-Adenosyl-L-homocysteine (R07504, EC 2.1.1.95). Catalysed by tocopherol O-methyltransferase: G-TMT.
Step 7: From the substrate of step 1: Geranylgeranyl diphosphate + Homogentisate => 6-Geranylgeranyl-2-methylbenzene-1,4-diol. Geranylgeranyl diphosphate + Homogentisate <=> Diphosphate + 6-Geranylgeranyl-2-methylbenzene-1,4-diol + CO2 (R10708, EC 2.5.1.116). Catalysed by homogentisate phytyltransferase / homogentisate geranylgeranyltransferase: 111020832.
Step 8: 6-Geranylgeranyl-2-methylbenzene-1,4-diol => 6-Geranylgeranyl-2,3-dimethylbenzene-1,4-diol. S-Adenosyl-L-methionine + 6-Geranylgeranyl-2-methylbenzene-1,4-diol <=> S-Adenosyl-L-homocysteine + 6-Geranylgeranyl-2,3-dimethylbenzene-1,4-diol (R10710, EC 2.1.1.295). Catalysed by MPBQ/MSBQ methyltransferase: APG1.
Step 9: 6-Geranylgeranyl-2,3-dimethylbenzene-1,4-diol => gamma-Tocotrienol. gamma-Tocotrienol <=> 6-Geranylgeranyl-2,3-dimethylbenzene-1,4-diol (R10624, EC 5.5.1.24). Catalysed by tocopherol cyclase: VTE1.
Step 10: gamma-Tocotrienol => alpha-Tocotrienol. S-Adenosyl-L-methionine + gamma-Tocotrienol <=> S-Adenosyl-L-homocysteine + alpha-Tocotrienol (R10491, EC 2.1.1.95). Catalysed by tocopherol O-methyltransferase: G-TMT.
Step 11: From the product of step 7: 6-Geranylgeranyl-2-methylbenzene-1,4-diol => delta-Tocotrienol. delta-Tocotrienol <=> 6-Geranylgeranyl-2-methylbenzene-1,4-diol (R10623, EC 5.5.1.24). Catalysed by tocopherol cyclase: VTE1.
Step 12: delta-Tocotrienol => beta-Tocotrienol. S-Adenosyl-L-methionine + delta-Tocotrienol <=> S-Adenosyl-L-homocysteine + beta-Tocotrienol (R10492, EC 2.1.1.95). Catalysed by tocopherol O-methyltransferase: G-TMT.

[Pyrimidine ribonucleotide biosynthesis, UMP => UDP/UTP,CDP/CTP (module M00052, complete in this genome)]
Step 1: UMP <=> UDP. ATP + UMP <=> ADP + UDP (R00158, EC 2.7.4.14, 2.7.4.22). Catalysed by uridylate kinase: 111005242; UMP-CMP kinase: 111011694, 111016119, 111022800.
Step 2: UDP <=> UTP. ATP + UDP <=> ADP + UTP (R00156, EC 2.7.4.6). Catalysed by nucleoside-diphosphate kinase: 111008082, NDPK2 (111008930), NDPK1 (111020418).
Step 3: UTP => CTP. ATP + UTP + Ammonia <=> ADP + Orthophosphate + CTP (R00571, EC 6.3.4.2). Catalysed by CTP synthase: 111015722, EMB2742 (111016740), 111018896. Alternatively: ATP + UTP + L-Glutamine + H2O <=> ADP + Orthophosphate + CTP + L-Glutamate (R00573, EC 6.3.4.2). Catalysed by CTP synthase: 111015722, EMB2742, 111018896.
Step 4: CTP <=> CDP. ATP + CDP <=> ADP + CTP (R00570, EC 2.7.4.6). Catalysed by nucleoside-diphosphate kinase: 111008082, NDPK2, NDPK1.

[NAD biosynthesis, aspartate => quinolinate => NAD (module M00115, complete in this genome)]
Step 1: L-Aspartate => Iminoaspartate. L-Aspartate + Oxygen <=> Iminoaspartate + Hydrogen peroxide (R00481, EC 1.4.3.16). Catalysed by L-aspartate oxidase: AO (111006384).
Step 2: Iminoaspartate => Quinolinate. Quinolinate + 2 H2O + Orthophosphate <=> Iminoaspartate + Glycerone phosphate (R04292, EC 2.5.1.72). Catalysed by quinolinate synthase: QS (111008585).
Step 3: Quinolinate => Nicotinate D-ribonucleotide. Nicotinate D-ribonucleotide + Diphosphate + CO2 <=> Quinolinate + 5-Phospho-alpha-D-ribose 1-diphosphate (R03348, EC 2.4.2.19). Catalysed by nicotinate-nucleotide pyrophosphorylase (carboxylating): QPT (111022503).
Step 4: Nicotinate D-ribonucleotide => Deamino-NAD+. ATP + Nicotinate D-ribonucleotide <=> Diphosphate + Deamino-NAD+ (R03005, EC 2.7.7.1, 2.7.7.18). Catalysed by nicotinamide mononucleotide adenylyltransferase: NMNAT (111013872).
Step 5: Deamino-NAD+ => NAD+. ATP + Deamino-NAD+ + L-Glutamine + H2O <=> AMP + Diphosphate + NAD+ + L-Glutamate (R00257, EC 6.3.5.1). Catalysed by NAD+ synthase (glutamine-hydrolysing): 111015310.

[Biotin biosynthesis, pimeloyl-ACP/CoA => biotin (module M00123, complete in this genome)]
Step 1: Pimeloyl-[acyl-carrier protein] => 8-Amino-7-oxononanoate. Pimeloyl-[acyl-carrier protein] + L-Alanine <=> 8-Amino-7-oxononanoate + Acyl-carrier protein + CO2 (R10124, EC 2.3.1.47). Catalysed by 8-amino-7-oxononanoate synthase: BIOF (111024219).
Step 2: New starting compound: Pimeloyl-CoA => 8-Amino-7-oxononanoate. Pimeloyl-CoA + L-Alanine <=> 8-Amino-7-oxononanoate + CoA + CO2 (R03210, EC 2.3.1.47). Catalysed by 8-amino-7-oxononanoate synthase: BIOF.
Step 3: 8-Amino-7-oxononanoate => 7,8-Diaminononanoate. S-Adenosyl-L-methionine + 8-Amino-7-oxononanoate <=> S-Adenosyl-4-methylthio-2-oxobutanoate + 7,8-Diaminononanoate (R03231, EC 2.6.1.62). Catalysed by bifunctional dethiobiotin synthetase / spermidine---8-amino-7-oxononanoate transaminase: BIO1 (111007086).
Step 4: 7,8-Diaminononanoate => Dethiobiotin. ATP + 7,8-Diaminononanoate + CO2 <=> ADP + Orthophosphate + Dethiobiotin (R03182, EC 6.3.3.3). Catalysed by bifunctional dethiobiotin synthetase / spermidine---8-amino-7-oxononanoate transaminase: BIO1.
Step 5: Dethiobiotin => Biotin. Dethiobiotin + Sulfur donor + 2 S-Adenosyl-L-methionine + 2 e- + 2 H+ <=> Biotin + 2 L-Methionine + 2 5'-Deoxyadenosine (R01078, EC 2.8.1.6). Catalysed by biotin synthase: BIO2 (111018547).

[Molybdenum cofactor biosynthesis, GTP => molybdenum cofactor (module M00880, complete in this genome)]
Step 1: GTP => (8S)-3',8-Cyclo-7,8-dihydroguanosine 5'-triphosphate. GTP + S-Adenosyl-L-methionine + Reduced acceptor <=> (8S)-3',8-Cyclo-7,8-dihydroguanosine 5'-triphosphate + 5'-Deoxyadenosine + L-Methionine + Acceptor (R09394, EC 4.1.99.22). Catalysed by GTP 3',8-cyclase: CNX2 (111016182).
Step 2: (8S)-3',8-Cyclo-7,8-dihydroguanosine 5'-triphosphate => Precursor Z. (8S)-3',8-Cyclo-7,8-dihydroguanosine 5'-triphosphate + H2O <=> Precursor Z + Diphosphate (R11372, EC 4.6.1.17). Catalysed by cyclic pyranopterin monophosphate synthase: CNX3 (111024408).
Step 3: Precursor Z => Molybdopterin. Precursor Z + 2 Thiocarboxy-[sulfur-carrier protein] <=> Molybdopterin + 2 Sulfur-carrier protein (R09395, EC 2.8.1.12). Catalysed by molybdopterin synthase catalytic subunit: 111020596.
Step 4: Molybdopterin => Adenylated molybdopterin. ATP + Molybdopterin <=> Diphosphate + Adenylated molybdopterin (R09726, EC 2.7.7.75). Catalysed by gephyrin: B73 (111016487).
Step 5: Adenylated molybdopterin => Molybdoenzyme molybdenum cofactor. Adenylated molybdopterin + Molybdate <=> Molybdoenzyme molybdenum cofactor + AMP + H2O (R09735, EC 2.10.1.1). Catalysed by gephyrin: B73.

[Adenine ribonucleotide biosynthesis, IMP => ADP,ATP (module M00049, complete in this genome)]
Step 1: IMP => N6-(1,2-Dicarboxyethyl)-AMP. GTP + IMP + L-Aspartate <=> GDP + Orthophosphate + N6-(1,2-Dicarboxyethyl)-AMP (R01135, EC 6.3.4.4). Catalysed by adenylosuccinate synthase: 111019542, 111019553.
Step 2: N6-(1,2-Dicarboxyethyl)-AMP => AMP. N6-(1,2-Dicarboxyethyl)-AMP <=> Fumarate + AMP (R01083, EC 4.3.2.2). Catalysed by adenylosuccinate lyase: 111023738.
Step 3: AMP => ADP. ATP + AMP <=> 2 ADP (R00127, EC 2.7.4.3). Catalysed by adenylate kinase: AMK2 (111006082), ADK1 (111007195), 111008637, 111009068, 111010199, 111013160, ADK (111013727), 111021476; adenylate kinase: AAK6 (111011355).
Step 4: ADP => ATP. ATP + NDP <=> ADP + Nucleoside triphosphate (R00331, EC 2.7.4.6). Catalysed by nucleoside-diphosphate kinase: 111008082, NDPK2, NDPK1.

[Lipoic acid biosynthesis, plants and bacteria, octanoyl-ACP => dihydrolipoyl-E2/H (module M00881, complete in this genome)]
Step 1: Octanoyl-[acp] => [Lipoyl-carrier protein E2]-N6-octanoyl-L-lysine. Octanoyl-[acp] + Lipoyl-carrier protein E2 <=> [Lipoyl-carrier protein E2]-N6-octanoyl-L-lysine + Acyl-carrier protein (R12427, EC 2.3.1.181). Catalysed by lipoyl(octanoyl) transferase: 111018691.
Step 2: [Lipoyl-carrier protein E2]-N6-octanoyl-L-lysine => Enzyme N6-(dihydrolipoyl)lysine. [Lipoyl-carrier protein E2]-N6-octanoyl-L-lysine + [Fe-S] cluster scaffold protein carrying a [4Fe-4S]2+ cluster + 2 S-Adenosyl-L-methionine + 2 Reduced [2Fe-2S] ferredoxin + 8 H+ <=> Enzyme N6-(dihydrolipoyl)lysine + [Fe-S] cluster scaffold protein + 2 Hydrogen sulfide + 4 Fe2+ + 2 L-Methionine + 2 5'-Deoxyadenosine + 2 Oxidized [2Fe-2S] ferredoxin (R12423, EC 2.8.1.8). Catalysed by lipoyl synthase: 111009999, 111016734.
Step 3: From the substrate of step 1: Octanoyl-[acp] => [Glycine cleavage system H]-N6-octanoyl-L-lysine. Octanoyl-[acp] + Glycine cleavage system H <=> [Glycine cleavage system H]-N6-octanoyl-L-lysine + Acyl-carrier protein (R12428, EC 2.3.1.181). Catalysed by lipoyl(octanoyl) transferase: 111018691; lipoyl(octanoyl) transferase 2: LIP2 (111021417).
Step 4: [Glycine cleavage system H]-N6-octanoyl-L-lysine => Dihydrolipoylprotein. [Glycine cleavage system H]-N6-octanoyl-L-lysine + [Fe-S] cluster scaffold protein carrying a [4Fe-4S]2+ cluster + 2 S-Adenosyl-L-methionine + 2 Reduced [2Fe-2S] ferredoxin + 8 H+ <=> Dihydrolipoylprotein + [Fe-S] cluster scaffold protein + 2 Hydrogen sulfide + 4 Fe2+ + 2 L-Methionine + 2 5'-Deoxyadenosine + 2 Oxidized [2Fe-2S] ferredoxin (R12424, EC 2.8.1.8). Catalysed by lipoyl synthase: 111009999, 111016734.

[Glutathione biosynthesis, glutamate => glutathione (module M00118, complete in this genome)]
Step 1: L-Glutamate => gamma-L-Glutamyl-L-cysteine. ATP + L-Glutamate + L-Cysteine <=> ADP + Orthophosphate + gamma-L-Glutamyl-L-cysteine (R00894, EC 6.3.2.2). Catalysed by glutamate---cysteine ligase: GSH1 (111025828).
Step 2: gamma-L-Glutamyl-L-cysteine => Glutathione. ATP + gamma-L-Glutamyl-L-cysteine + Glycine <=> ADP + Orthophosphate + Glutathione (R00497, EC 6.3.2.3). Catalysed by glutathione synthase: GSH2 (111025887).

[Plastoquinone biosynthesis, homogentisate + solanesyl-PP => plastoquinol (module M00933, complete in this genome)]
Step 1: Homogentisate + all-trans-Nonaprenyl diphosphate => 2-Methyl-6-solanyl-1,4-benzoquinol. Homogentisate + all-trans-Nonaprenyl diphosphate <=> 2-Methyl-6-solanyl-1,4-benzoquinol + Diphosphate + CO2 (R08782, EC 2.5.1.117). Catalysed by homogentisate solanesyltransferase: 111019344, 111019365.
